One subsystem of 272944.4 (emmamglass/PATHGENN), a genome-scale metabolic model of Rickettsia conorii str. Malish 7: 3 reactions and 2 genes.
The model file names no subsystems; reactions are grouped by the subsystem or pathway that their identifiers have in BiGG, VMH, KEGG or MetaCyc, so a group may be only a fragment of its pathway.
Identifiers like rco:RC1086 are KEGG genes, often of other species, which seem to stand in for this genome's matching genes.

1. Beta-D-Glucosyl-2-Coumarinate Glucohydrolase, EC 3.2.1.21
   beta-D-Glucosyl-2-coumarinate + H2O <-> beta-D-Glucose + 2-Coumarinate  (cytosol)
   Genes: rco:RC1086

2. phenylacrylic acid decarboxylase, EC 4.1.1.-
   4-Coumarate + H+ -> 4-Vinylphenol + CO2  (cytosol)
   Genes: rco:RC0801

3. rxn02415, EC 4.1.1.-
   Caffeate + H+ -> 3,4-Dihydroxystyrene + CO2  (cytosol)
   Genes: rco:RC0801

Subsystem: Phenylpropanoid biosynthesis